Metabolic pathways - Schizophyllum commune (part 2 of 9)
KEGG pathway scm01100
Organism: Schizophyllum commune (Eukaryotes > Fungi > Basidiomycetes > Agaricomycetes)
Projected from a reference pathway through KEGG orthologs, so not all of it need apply to this organism.

## Glycolysis (Embden-Meyerhof pathway), glucose => pyruvate (module M00001, complete in this genome)
(5) Glycerone phosphate <=> D-Glyceraldehyde 3-phosphate. D-Glyceraldehyde 3-phosphate <=> Glycerone phosphate (R01015, EC 5.3.1.1). Catalysed by triosephosphate isomerase (TIM): SCHCODRAFT_02642095 (SCHCO_02642095).
(6) D-Glyceraldehyde 3-phosphate <=> 3-Phospho-D-glyceroyl phosphate. D-Glyceraldehyde 3-phosphate + Orthophosphate + NAD+ <=> 3-Phospho-D-glyceroyl phosphate + NADH + H+ (R01061, EC 1.2.1.12). Catalysed by glyceraldehyde 3-phosphate dehydrogenase (phosphorylating): SCHCODRAFT_02638699 (SCHCO_02638699).
(7) 3-Phospho-D-glyceroyl phosphate <=> 3-Phospho-D-glycerate. ATP + 3-Phospho-D-glycerate <=> ADP + 3-Phospho-D-glyceroyl phosphate (R01512, EC 2.7.2.3). Catalysed by phosphoglycerate kinase: SCHCODRAFT_02606836 (SCHCO_02606836).
(8) 3-Phospho-D-glycerate <=> 2-Phospho-D-glycerate. 2-Phospho-D-glycerate <=> 3-Phospho-D-glycerate (R01518, EC 5.4.2.12). Catalysed by 2,3-bisphosphoglycerate-independent phosphoglycerate mutase: SCHCODRAFT_02642663 (SCHCO_02642663).
(9) 2-Phospho-D-glycerate <=> Phosphoenolpyruvate. 2-Phospho-D-glycerate <=> Phosphoenolpyruvate + H2O (R00658, EC 4.2.1.11). Catalysed by enolase 1/2/3: SCHCODRAFT_02613683 (SCHCO_02613683).
(10) Phosphoenolpyruvate <=> Pyruvate. ATP + Pyruvate <=> ADP + Phosphoenolpyruvate (R00200, EC 2.7.1.40). Catalysed by pyruvate kinase: SCHCODRAFT_02612068 (SCHCO_02612068).

## Leucine degradation, leucine => acetoacetate + acetyl-CoA (module M00036, complete in this genome)
(1) L-Leucine <=> 4-Methyl-2-oxopentanoate. L-Leucine + 2-Oxoglutarate <=> 4-Methyl-2-oxopentanoate + L-Glutamate (R01090, EC 2.6.1.42). Catalysed by branched-chain amino acid aminotransferase: SCHCODRAFT_02612826, SCHCODRAFT_02636283, SCHCODRAFT_02673722, SCHCODRAFT_02673723.
(2) 4-Methyl-2-oxopentanoate + Enzyme N6-(lipoyl)lysine => [Dihydrolipoyllysine-residue (2-methylpropanoyl)transferase] S-(3-methylbutanoyl)dihydrolipoyllysine. 4-Methyl-2-oxopentanoate + Thiamin diphosphate <=> 3-Methyl-1-hydroxybutyl-ThPP + CO2 (R07601, EC 1.2.4.4). Catalysed by 2-oxoisovalerate dehydrogenase E1 component subunit alpha: SCHCODRAFT_02616011 (SCHCO_02616011); 2-oxoisovalerate dehydrogenase E1 component subunit beta: SCHCODRAFT_02607837 (SCHCO_02607837). Then: 3-Methyl-1-hydroxybutyl-ThPP + Enzyme N6-(lipoyl)lysine <=> [Dihydrolipoyllysine-residue (2-methylpropanoyl)transferase] S-(3-methylbutanoyl)dihydrolipoyllysine + Thiamin diphosphate (R07602, EC 1.2.4.4). Catalysed by 2-oxoisovalerate dehydrogenase E1 component subunit alpha: SCHCODRAFT_02616011; 2-oxoisovalerate dehydrogenase E1 component subunit beta: SCHCODRAFT_02607837.
(3) [Dihydrolipoyllysine-residue (2-methylpropanoyl)transferase] S-(3-methylbutanoyl)dihydrolipoyllysine <=> 3-Methylbutanoyl-CoA + Enzyme N6-(dihydrolipoyl)lysine. 3-Methylbutanoyl-CoA + Enzyme N6-(dihydrolipoyl)lysine <=> CoA + [Dihydrolipoyllysine-residue (2-methylpropanoyl)transferase] S-(3-methylbutanoyl)dihydrolipoyllysine (R04097, EC 2.3.1.168). Catalysed by 2-oxoisovalerate dehydrogenase E2 component (dihydrolipoyl transacylase): SCHCODRAFT_02609150 (SCHCO_02609150).
(4) Enzyme N6-(dihydrolipoyl)lysine <=> Enzyme N6-(lipoyl)lysine. Reaction R07618 (SCHCODRAFT_02643648), as in step 6 of module M00009.
(5) From the product of step 3: 3-Methylbutanoyl-CoA <=> 3-Methylcrotonyl-CoA. 3-Methylbutanoyl-CoA + FAD <=> 3-Methylcrotonyl-CoA + FADH2 (R04095, EC 1.3.8.4, 1.3.8.7). Catalysed by acyl-CoA dehydrogenase: SCHCODRAFT_02623930 (SCHCO_02623930); isovaleryl-CoA dehydrogenase: SCHCODRAFT_02608235 (SCHCO_02608235).
(6) 3-Methylcrotonyl-CoA <=> 3-Methylglutaconyl-CoA. ATP + 3-Methylcrotonyl-CoA + HCO3- <=> ADP + Orthophosphate + 3-Methylglutaconyl-CoA (R04138, EC 6.4.1.4). Catalysed by 3-methylcrotonyl-CoA carboxylase alpha subunit: SCHCODRAFT_02531181 (SCHCO_02531181); 3-methylcrotonyl-CoA carboxylase beta subunit: SCHCODRAFT_02623344 (SCHCO_02623344).
(7) 3-Methylglutaconyl-CoA <=> (S)-3-Hydroxy-3-methylglutaryl-CoA. (S)-3-Hydroxy-3-methylglutaryl-CoA <=> 3-Methylglutaconyl-CoA + H2O (R02085, EC 4.2.1.18). Catalysed by methylglutaconyl-CoA hydratase: SCHCODRAFT_01085193 (SCHCO_01085193), SCHCODRAFT_02623103 (SCHCO_02623103).
(8) (S)-3-Hydroxy-3-methylglutaryl-CoA <=> Acetoacetate. (S)-3-Hydroxy-3-methylglutaryl-CoA <=> Acetyl-CoA + Acetoacetate (R01360, EC 4.1.3.4). Catalysed by hydroxymethylglutaryl-CoA lyase: SCHCODRAFT_02689521 (SCHCO_02689521).

## Deoxyribonucleotide biosynthesis, ADP/GDP/CDP/UDP => dATP/dGTP/dCTP/dUTP (module M00053, complete in this genome)
(1) ADP <=> dADP. dADP + Thioredoxin disulfide + H2O <=> Thioredoxin + ADP (R02017, EC 1.17.4.1). Catalysed by ribonucleoside-diphosphate reductase subunit M1: SCHCODRAFT_02616627 (SCHCO_02616627); ribonucleoside-diphosphate reductase subunit M2: SCHCODRAFT_01166019 (SCHCO_01166019), SCHCODRAFT_01174574 (SCHCO_01174574), SCHCODRAFT_02580814 (SCHCO_02580814).
(2) dADP <=> dATP. ATP + dADP <=> ADP + dATP (R01137, EC 2.7.4.6). Catalysed by nucleoside-diphosphate kinase: SCHCODRAFT_02606654 (SCHCO_02606654).
(3) New starting compound: GDP <=> dGDP. dGDP + Thioredoxin disulfide + H2O <=> GDP + Thioredoxin (R02019, EC 1.17.4.1). Catalysed by ribonucleoside-diphosphate reductase subunit M1: SCHCODRAFT_02616627; ribonucleoside-diphosphate reductase subunit M2: SCHCODRAFT_01166019, SCHCODRAFT_01174574, SCHCODRAFT_02580814.
(4) dGDP <=> dGTP. ATP + dGDP <=> ADP + dGTP (R01857, EC 2.7.4.6). Catalysed by nucleoside-diphosphate kinase: SCHCODRAFT_02606654.
(5) New starting compound: CDP <=> dCDP. dCDP + Thioredoxin disulfide + H2O <=> Thioredoxin + CDP (R02024, EC 1.17.4.1). Catalysed by ribonucleoside-diphosphate reductase subunit M1: SCHCODRAFT_02616627; ribonucleoside-diphosphate reductase subunit M2: SCHCODRAFT_01166019, SCHCODRAFT_01174574, SCHCODRAFT_02580814.
(6) dCDP <=> dCTP. ATP + dCDP <=> ADP + dCTP (R02326, EC 2.7.4.6). Catalysed by nucleoside-diphosphate kinase: SCHCODRAFT_02606654.
(7) New starting compound: UDP <=> dUDP. dUDP + Thioredoxin disulfide + H2O <=> Thioredoxin + UDP (R02018, EC 1.17.4.1). Catalysed by ribonucleoside-diphosphate reductase subunit M1: SCHCODRAFT_02616627; ribonucleoside-diphosphate reductase subunit M2: SCHCODRAFT_01166019, SCHCODRAFT_01174574, SCHCODRAFT_02580814.
(8) dUDP <=> dUTP. ATP + dUDP <=> ADP + dUTP (R02331, EC 2.7.4.6). Catalysed by nucleoside-diphosphate kinase: SCHCODRAFT_02606654.

## Gluconeogenesis, oxaloacetate => fructose-6P (module M00003, complete in this genome)
(1) Oxaloacetate <=> Phosphoenolpyruvate. ATP + Oxaloacetate <=> ADP + Phosphoenolpyruvate + CO2 (R00341, EC 4.1.1.49). Catalysed by phosphoenolpyruvate carboxykinase (ATP): SCHCODRAFT_02625339 (SCHCO_02625339), SCHCODRAFT_02633389 (SCHCO_02633389).
(2) Phosphoenolpyruvate <=> 2-Phospho-D-glycerate. Reaction R00658 (SCHCODRAFT_02613683), as in step 9 of module M00001.
(3) 2-Phospho-D-glycerate <=> 3-Phospho-D-glycerate. Reaction R01518 (SCHCODRAFT_02642663), as in step 8 of module M00001.
(4) 3-Phospho-D-glycerate <=> 3-Phospho-D-glyceroyl phosphate. Reaction R01512 (SCHCODRAFT_02606836), as in step 7 of module M00001.
(5) 3-Phospho-D-glyceroyl phosphate <=> D-Glyceraldehyde 3-phosphate. Reaction R01061 (SCHCODRAFT_02638699), as in step 6 of module M00001.
(6) D-Glyceraldehyde 3-phosphate <=> Glycerone phosphate. Reaction R01015 (SCHCODRAFT_02642095), as in step 5 of module M00001.
(7) Glycerone phosphate + D-Glyceraldehyde 3-phosphate <=> D-Fructose 1,6-bisphosphate. Reaction R01068 (SCHCODRAFT_02615209, SCHCODRAFT_02629535), as in step 4 of module M00001.
(8) D-Fructose 1,6-bisphosphate <=> D-Fructose 6-phosphate. D-Fructose 1,6-bisphosphate + H2O <=> D-Fructose 6-phosphate + Orthophosphate (R00762, EC 3.1.3.11). Catalysed by fructose-1,6-bisphosphatase I: SCHCODRAFT_02607718 (SCHCO_02607718).

## Heme biosynthesis, animals and fungi, glycine => heme (module M00868, complete in this genome)
(1) Glycine <=> 5-Aminolevulinate. Succinyl-CoA + Glycine <=> 5-Aminolevulinate + CoA + CO2 (R00830, EC 2.3.1.37). Catalysed by 5-aminolevulinate synthase: SCHCODRAFT_02623956 (SCHCO_02623956).
(2) 5-Aminolevulinate <=> Porphobilinogen. 2 5-Aminolevulinate <=> Porphobilinogen + 2 H2O (R00036, EC 4.2.1.24). Catalysed by porphobilinogen synthase: SCHCODRAFT_02585770 (SCHCO_02585770).
(3) Porphobilinogen <=> Hydroxymethylbilane. 4 Porphobilinogen + H2O <=> Hydroxymethylbilane + 4 Ammonia (R00084, EC 2.5.1.61). Catalysed by hydroxymethylbilane synthase: SCHCODRAFT_02140623 (SCHCO_02140623).
(4) Hydroxymethylbilane <=> Uroporphyrinogen III. Hydroxymethylbilane <=> Uroporphyrinogen III + H2O (R03165, EC 4.2.1.75). Catalysed by uroporphyrinogen-III synthase: SCHCODRAFT_02564554 (SCHCO_02564554).
(5) Uroporphyrinogen III <=> Coproporphyrinogen III. Uroporphyrinogen III <=> Coproporphyrinogen III + 4 CO2 (R03197, EC 4.1.1.37). Catalysed by uroporphyrinogen decarboxylase: SCHCODRAFT_02624264 (SCHCO_02624264).
(6) Coproporphyrinogen III <=> Protoporphyrinogen IX. Coproporphyrinogen III + Oxygen <=> Protoporphyrinogen IX + 2 CO2 + 2 H2O (R03220, EC 1.3.3.3). Catalysed by coproporphyrinogen III oxidase: SCHCODRAFT_02618843 (SCHCO_02618843).
(7) Protoporphyrinogen IX <=> Protoporphyrin. Protoporphyrinogen IX + 3 Oxygen <=> Protoporphyrin + 3 Hydrogen peroxide (R03222, EC 1.3.3.4). Catalysed by protoporphyrinogen/coproporphyrinogen III oxidase: SCHCODRAFT_02525011 (SCHCO_02525011).
(8) Protoporphyrin <=> Heme. Protoporphyrin + Fe2+ <=> Heme + 2 H+ (R00310, EC 4.98.1.1). Catalysed by protoporphyrin/coproporphyrin ferrochelatase: SCHCODRAFT_02634259 (SCHCO_02634259).

## Shikimate pathway, phosphoenolpyruvate + erythrose-4P => chorismate (module M00022, complete in this genome)
(1) Phosphoenolpyruvate + D-Erythrose 4-phosphate <=> 2-Dehydro-3-deoxy-D-arabino-heptonate 7-phosphate. Phosphoenolpyruvate + D-Erythrose 4-phosphate + H2O <=> 2-Dehydro-3-deoxy-D-arabino-heptonate 7-phosphate + Orthophosphate (R01826, EC 2.5.1.54). Catalysed by 3-deoxy-7-phosphoheptulonate synthase: SCHCODRAFT_02615224 (SCHCO_02615224), SCHCODRAFT_02644605 (SCHCO_02644605).
(2) 2-Dehydro-3-deoxy-D-arabino-heptonate 7-phosphate <=> 3-Dehydroquinate. 2-Dehydro-3-deoxy-D-arabino-heptonate 7-phosphate <=> 3-Dehydroquinate + Orthophosphate (R03083, EC 4.2.3.4). Catalysed by pentafunctional AROM polypeptide: SCHCODRAFT_02557283 (SCHCO_02557283).
(3) 3-Dehydroquinate <=> 3-Dehydroshikimate. 3-Dehydroquinate <=> 3-Dehydroshikimate + H2O (R03084, EC 4.2.1.10). Catalysed by pentafunctional AROM polypeptide: SCHCODRAFT_02557283.
(4) 3-Dehydroshikimate <=> Shikimate. Shikimate + NADP+ <=> 3-Dehydroshikimate + NADPH + H+ (R02413, EC 1.1.1.25). Catalysed by pentafunctional AROM polypeptide: SCHCODRAFT_02557283.
(5) Shikimate <=> Shikimate 3-phosphate. ATP + Shikimate <=> ADP + Shikimate 3-phosphate (R02412, EC 2.7.1.71). Catalysed by pentafunctional AROM polypeptide: SCHCODRAFT_02557283.
(6) Shikimate 3-phosphate <=> 5-O-(1-Carboxyvinyl)-3-phosphoshikimate. Phosphoenolpyruvate + Shikimate 3-phosphate <=> Orthophosphate + 5-O-(1-Carboxyvinyl)-3-phosphoshikimate (R03460, EC 2.5.1.19). Catalysed by pentafunctional AROM polypeptide: SCHCODRAFT_02557283.
(7) 5-O-(1-Carboxyvinyl)-3-phosphoshikimate <=> Chorismate. 5-O-(1-Carboxyvinyl)-3-phosphoshikimate <=> Chorismate + Orthophosphate (R01714, EC 4.2.3.5). Catalysed by chorismate synthase: SCHCODRAFT_02645302 (SCHCO_02645302).

## Ubiquinone biosynthesis, eukaryotes, 4-hydroxybenzoate + polyprenyl-PP => ubiquinone (module M00128, complete in this genome)
(1) 4-Hydroxybenzoate + all-trans-Polyprenyl diphosphate <=> 4-Hydroxy-3-polyprenylbenzoate. all-trans-Polyprenyl diphosphate + 4-Hydroxybenzoate <=> 4-Hydroxy-3-polyprenylbenzoate + Diphosphate (R05000, EC 2.5.1.39). Catalysed by 4-hydroxybenzoate polyprenyltransferase: SCHCODRAFT_02540007 (SCHCO_02540007), SCHCODRAFT_02627895 (SCHCO_02627895), SCHCODRAFT_02667661 (SCHCO_02667661).
(2) 4-Hydroxy-3-polyprenylbenzoate <=> 3,4-Dihydroxy-5-polyprenylbenzoate. 4-Hydroxy-3-polyprenylbenzoate + 2 Reduced [2Fe-2S] ferredoxin + Oxygen + 2 H+ <=> 3,4-Dihydroxy-5-polyprenylbenzoate + 2 Oxidized [2Fe-2S] ferredoxin + H2O (R08770, EC 1.14.15.45). Catalysed by 4-hydroxy-3-polyprenylbenzoate 5-hydroxylase / 2-methoxy-6-polyprenylphenol 4-hydroxylase: SCHCODRAFT_02618497 (SCHCO_02618497).
(3) 3,4-Dihydroxy-5-polyprenylbenzoate <=> 3-Methoxy-4-hydroxy-5-polyprenylbenzoate. 3,4-Dihydroxy-5-polyprenylbenzoate + S-Adenosyl-L-methionine <=> 3-Methoxy-4-hydroxy-5-polyprenylbenzoate + S-Adenosyl-L-homocysteine (R08771, EC 2.1.1.114). Catalysed by polyprenyldihydroxybenzoate methyltransferase / 3-demethylubiquinol 3-O-methyltransferase: SCHCODRAFT_02495421 (SCHCO_02495421).
(4) 3-Methoxy-4-hydroxy-5-polyprenylbenzoate <=> 2-Polyprenyl-6-methoxyphenol. 3-Methoxy-4-hydroxy-5-polyprenylbenzoate <=> 2-Polyprenyl-6-methoxyphenol + CO2 (R08772, EC 4.1.1.130). Catalysed by 4-hydroxy-3-methoxy-5-polyprenylbenzoate decarboxylase: SCHCODRAFT_02642788 (SCHCO_02642788).
(5) 2-Polyprenyl-6-methoxyphenol <=> 2-Methoxy-6-all-trans-polyprenyl-1,4-benzoquinol. 2-Polyprenyl-6-methoxyphenol + 2 Reduced [2Fe-2S] ferredoxin + Oxygen + 2 H+ <=> 2-Methoxy-6-all-trans-polyprenyl-1,4-benzoquinol + 2 Oxidized [2Fe-2S] ferredoxin + H2O (R13426, EC 1.14.15.46). Catalysed by 4-hydroxy-3-polyprenylbenzoate 5-hydroxylase / 2-methoxy-6-polyprenylphenol 4-hydroxylase: SCHCODRAFT_02618497.
(6) 2-Methoxy-6-all-trans-polyprenyl-1,4-benzoquinol <=> 5-Methoxy-2-methyl-3-(all-trans-polyprenyl)benzene-1,4-diol. S-Adenosyl-L-methionine + 2-Methoxy-6-all-trans-polyprenyl-1,4-benzoquinol <=> S-Adenosyl-L-homocysteine + 5-Methoxy-2-methyl-3-(all-trans-polyprenyl)benzene-1,4-diol (R09737, EC 2.1.1.201). Catalysed by 2-methoxy-6-polyprenyl-1,4-benzoquinol methylase: SCHCODRAFT_02615479 (SCHCO_02615479).
(7) 5-Methoxy-2-methyl-3-(all-trans-polyprenyl)benzene-1,4-diol => 2-Polyprenyl-3-methyl-6-methoxy-1,4-benzoquinone. Reaction R13456. No gene is listed for this step.
(8) 2-Polyprenyl-3-methyl-6-methoxy-1,4-benzoquinone <=> 2-Polyprenyl-3-methyl-5-hydroxy-6-methoxy-1,4-benzoquinone. 2-Polyprenyl-3-methyl-6-methoxy-1,4-benzoquinone + NADH + Oxygen <=> 2-Polyprenyl-3-methyl-5-hydroxy-6-methoxy-1,4-benzoquinone + NAD+ + H2O (R13408, EC 1.14.13.253). Catalysed by 3-demethoxyubiquinone 3-hydroxylase (NADH): SCHCODRAFT_02614858 (SCHCO_02614858).
(9) 2-Polyprenyl-3-methyl-5-hydroxy-6-methoxy-1,4-benzoquinone <=> Ubiquinone. 2-Polyprenyl-3-methyl-5-hydroxy-6-methoxy-1,4-benzoquinone + S-Adenosyl-L-methionine <=> Ubiquinone + S-Adenosyl-L-homocysteine (R08781, EC 2.1.1.64). Catalysed by polyprenyldihydroxybenzoate methyltransferase / 3-demethylubiquinol 3-O-methyltransferase: SCHCODRAFT_02495421.

## De novo pyrimidine biosynthesis, glutamine (+ PRPP) => UMP (module M00051, complete in this genome)
(1) L-Glutamine <=> Carbamoyl phosphate. 2 ATP + L-Glutamine + HCO3- + H2O <=> 2 ADP + Orthophosphate + L-Glutamate + Carbamoyl phosphate (R00575, EC 6.3.5.5). Catalysed by carbamoyl-phosphate synthase large subunit: SCHCODRAFT_02631390 (SCHCO_02631390); carbamoyl-phosphate synthase small subunit: SCHCODRAFT_02634918 (SCHCO_02634918); carbamoyl-phosphate synthase / aspartate carbamoyltransferase: SCHCODRAFT_02629622 (SCHCO_02629622).
(2) Carbamoyl phosphate <=> N-Carbamoyl-L-aspartate. Carbamoyl phosphate + L-Aspartate <=> Orthophosphate + N-Carbamoyl-L-aspartate (R01397, EC 2.1.3.2). Catalysed by carbamoyl-phosphate synthase / aspartate carbamoyltransferase: SCHCODRAFT_02629622.
(3) N-Carbamoyl-L-aspartate <=> (S)-Dihydroorotate. (S)-Dihydroorotate + H2O <=> N-Carbamoyl-L-aspartate (R01993, EC 3.5.2.3). Catalysed by dihydroorotase: SCHCODRAFT_02624059 (SCHCO_02624059).
(4) (S)-Dihydroorotate <=> Orotate. (S)-Dihydroorotate + Fumarate <=> Orotate + Succinate (R01867, EC 1.3.98.1). Catalysed by dihydroorotate dehydrogenase (fumarate): SCHCODRAFT_02645180 (SCHCO_02645180). Alternatively: (S)-Dihydroorotate + Quinone <=> Orotate + Hydroquinone (R01868, EC 1.3.5.2). Catalysed by dihydroorotate dehydrogenase: SCHCODRAFT_02618501 (SCHCO_02618501).
(5) Orotate + 5-Phospho-alpha-D-ribose 1-diphosphate <=> Orotidine 5'-phosphate. Orotidine 5'-phosphate + Diphosphate <=> Orotate + 5-Phospho-alpha-D-ribose 1-diphosphate (R01870, EC 2.4.2.10). Catalysed by orotate phosphoribosyltransferase: SCHCODRAFT_02621608 (SCHCO_02621608).
(6) Orotidine 5'-phosphate <=> UMP. Orotidine 5'-phosphate <=> UMP + CO2 (R00965, EC 4.1.1.23). Catalysed by orotidine-5'-phosphate decarboxylase: ura1 (SCHCO_01036814).

## Tryptophan biosynthesis, chorismate => tryptophan (module M00023, complete in this genome)
(1) Chorismate <=> Anthranilate. Chorismate + Ammonia <=> Anthranilate + Pyruvate + H2O (R00985, EC 4.1.3.27). Catalysed by anthranilate synthase component I: SCHCODRAFT_02606435 (SCHCO_02606435); anthranilate synthase / indole-3-glycerol phosphate synthase / phosphoribosylanthranilate isomerase: SCHCODRAFT_02546874 (SCHCO_02546874). Alternatively: Chorismate + L-Glutamine <=> Anthranilate + Pyruvate + L-Glutamate (R00986, EC 4.1.3.27). Catalysed by anthranilate synthase component I: SCHCODRAFT_02606435; anthranilate synthase / indole-3-glycerol phosphate synthase / phosphoribosylanthranilate isomerase: SCHCODRAFT_02546874.
(2) Anthranilate <=> N-(5-Phospho-D-ribosyl)anthranilate. N-(5-Phospho-D-ribosyl)anthranilate + Diphosphate <=> Anthranilate + 5-Phospho-alpha-D-ribose 1-diphosphate (R01073, EC 2.4.2.18). Catalysed by anthranilate phosphoribosyltransferase: SCHCODRAFT_02577440 (SCHCO_02577440), SCHCODRAFT_02624569 (SCHCO_02624569).
(3) N-(5-Phospho-D-ribosyl)anthranilate <=> 1-(2-Carboxyphenylamino)-1-deoxy-D-ribulose 5-phosphate (R03509, EC 5.3.1.24). Catalysed by anthranilate synthase / indole-3-glycerol phosphate synthase / phosphoribosylanthranilate isomerase: SCHCODRAFT_02546874.
(4) 1-(2-Carboxyphenylamino)-1-deoxy-D-ribulose 5-phosphate <=> Indoleglycerol phosphate. 1-(2-Carboxyphenylamino)-1-deoxy-D-ribulose 5-phosphate <=> Indoleglycerol phosphate + CO2 + H2O (R03508, EC 4.1.1.48). Catalysed by anthranilate synthase / indole-3-glycerol phosphate synthase / phosphoribosylanthranilate isomerase: SCHCODRAFT_02546874.
(5) Indoleglycerol phosphate <=> L-Tryptophan. L-Serine + Indoleglycerol phosphate <=> L-Tryptophan + D-Glyceraldehyde 3-phosphate + H2O (R02722, EC 4.2.1.20). Catalysed by tryptophan synthase: SCHCODRAFT_02617834 (SCHCO_02617834).

## Ornithine biosynthesis, glutamate => ornithine (module M00028, complete in this genome)
(1) L-Glutamate <=> N-Acetyl-L-glutamate. Acetyl-CoA + L-Glutamate <=> CoA + N-Acetyl-L-glutamate (R00259, EC 2.3.1.1). Catalysed by amino-acid N-acetyltransferase: SCHCODRAFT_02528761 (SCHCO_02528761); glutamate N-acetyltransferase / amino-acid N-acetyltransferase: SCHCODRAFT_01102722 (SCHCO_01102722).
(2) N-Acetyl-L-glutamate <=> N-Acetyl-L-glutamate 5-phosphate. ATP + N-Acetyl-L-glutamate <=> ADP + N-Acetyl-L-glutamate 5-phosphate (R02649, EC 2.7.2.8). Catalysed by N-acetyl-gamma-glutamyl-phosphate reductase / acetylglutamate kinase: SCHCODRAFT_02641725 (SCHCO_02641725).
(3) N-Acetyl-L-glutamate 5-phosphate <=> N-Acetyl-L-glutamate 5-semialdehyde. N-Acetyl-L-glutamate 5-semialdehyde + Orthophosphate + NADP+ <=> N-Acetyl-L-glutamate 5-phosphate + NADPH + H+ (R03443, EC 1.2.1.38). Catalysed by N-acetyl-gamma-glutamyl-phosphate reductase / acetylglutamate kinase: SCHCODRAFT_02641725.
(4) N-Acetyl-L-glutamate 5-semialdehyde <=> N-Acetylornithine. N-Acetylornithine + 2-Oxoglutarate <=> N-Acetyl-L-glutamate 5-semialdehyde + L-Glutamate (R02283, EC 2.6.1.11). Catalysed by acetylornithine aminotransferase: SCHCODRAFT_02623952 (SCHCO_02623952).
(5) N-Acetylornithine <=> L-Ornithine. N-Acetylornithine + H2O <=> Acetate + L-Ornithine (R00669, EC 3.5.1.16). Catalysed by acetylornithine deacetylase: SCHCODRAFT_02522616 (SCHCO_02522616). Alternatively: N-Acetylornithine + L-Glutamate <=> L-Ornithine + N-Acetyl-L-glutamate (R02282, EC 2.3.1.35). Catalysed by glutamate N-acetyltransferase / amino-acid N-acetyltransferase: SCHCODRAFT_01102722.

## Glyoxylate cycle (module M00012, complete in this genome)
(1) Acetyl-CoA + Oxaloacetate <=> Citrate. Reaction R00351 (SCHCODRAFT_02625961, SCHCODRAFT_02643117, SCHCODRAFT_02605913), as in step 1 of module M00009.
(2) Citrate <=> cis-Aconitate. Reaction R01325 (SCHCODRAFT_02643998), as in step 2 of module M00009.
(3) cis-Aconitate <=> Isocitrate. Reaction R01900 (SCHCODRAFT_02643998), as in step 2 of module M00009.
(4) Isocitrate <=> Glyoxylate. Isocitrate <=> Succinate + Glyoxylate (R00479, EC 4.1.3.1). Catalysed by isocitrate/methylisocitrate lyase: SCHCODRAFT_02567539 (SCHCO_02567539), SCHCODRAFT_02615529 (SCHCO_02615529).
(5) Acetyl-CoA + Glyoxylate <=> (S)-Malate. (S)-Malate + CoA <=> Acetyl-CoA + H2O + Glyoxylate (R00472, EC 2.3.3.9). Catalysed by malate synthase: SCHCODRAFT_02631920 (SCHCO_02631920).
(6) (S)-Malate <=> Oxaloacetate. Reaction R00342 (SCHCODRAFT_02638923, SCHCODRAFT_02645782), as in step 10 of module M00009.

## Threonine biosynthesis, aspartate => homoserine => threonine (module M00018, complete in this genome)
(1) L-Aspartate <=> 4-Phospho-L-aspartate. ATP + L-Aspartate <=> ADP + 4-Phospho-L-aspartate (R00480, EC 2.7.2.4). Catalysed by aspartate kinase: SCHCODRAFT_01215796 (SCHCO_01215796).
(2) 4-Phospho-L-aspartate <=> L-Aspartate 4-semialdehyde. L-Aspartate 4-semialdehyde + Orthophosphate + NADP+ <=> 4-Phospho-L-aspartate + NADPH + H+ (R02291, EC 1.2.1.11). Catalysed by aspartate-semialdehyde dehydrogenase: SCHCODRAFT_02620861 (SCHCO_02620861).
(3) L-Aspartate 4-semialdehyde <=> L-Homoserine. L-Homoserine + NAD+ <=> L-Aspartate 4-semialdehyde + NADH + H+ (R01773, EC 1.1.1.3). Catalysed by homoserine dehydrogenase: SCHCODRAFT_02640553 (SCHCO_02640553). Alternatively: L-Homoserine + NADP+ <=> L-Aspartate 4-semialdehyde + NADPH + H+ (R01775, EC 1.1.1.3). Catalysed by homoserine dehydrogenase: SCHCODRAFT_02640553.
(4) L-Homoserine <=> O-Phospho-L-homoserine. ATP + L-Homoserine <=> ADP + O-Phospho-L-homoserine (R01771, EC 2.7.1.39). Catalysed by homoserine kinase: SCHCODRAFT_02609653 (SCHCO_02609653).
(5) O-Phospho-L-homoserine <=> L-Threonine. O-Phospho-L-homoserine + H2O <=> L-Threonine + Orthophosphate (R01466, EC 4.2.3.1). Catalysed by threonine synthase: SCHCODRAFT_02629012 (SCHCO_02629012).

## Pyrimidine deoxyribonucleotide biosynthesis, UDP => dTTP (module M00938, complete in this genome)
(1) UDP <=> dUDP. Reaction R02018 (SCHCODRAFT_02616627, SCHCODRAFT_01166019, SCHCODRAFT_01174574, SCHCODRAFT_02580814), as in step 7 of module M00053.
(2) dUDP <=> dUTP. Reaction R02331 (SCHCODRAFT_02606654), as in step 8 of module M00053.
(3) dUTP <=> dUMP. dUTP + H2O <=> dUMP + Diphosphate (R02100, EC 3.6.1.23). Catalysed by dUTP diphosphatase: SCHCODRAFT_02498538 (SCHCO_02498538).
(4) dUMP <=> dTMP. dUMP + 5,10-Methylenetetrahydrofolate <=> Dihydrofolate + dTMP (R02101, EC 2.1.1.45). Catalysed by thymidylate synthase: SCHCODRAFT_02616262 (SCHCO_02616262).
(5) dTMP <=> dTDP. ATP + dTMP <=> ADP + dTDP (R02094, EC 2.7.4.9). Catalysed by dTMP kinase: SCHCODRAFT_02212909 (SCHCO_02212909), SCHCODRAFT_02617353 (SCHCO_02617353).
(6) dTDP <=> dTTP. ATP + dTDP <=> ADP + dTTP (R02093, EC 2.7.4.6). Catalysed by nucleoside-diphosphate kinase: SCHCODRAFT_02606654.

## Guanine ribonucleotide biosynthesis, IMP => GDP,GTP (module M00050, complete in this genome)
(1) IMP <=> Xanthosine 5'-phosphate. IMP + NAD+ + H2O <=> Xanthosine 5'-phosphate + NADH + H+ (R01130, EC 1.1.1.205). Catalysed by IMP dehydrogenase: SCHCODRAFT_02638776 (SCHCO_02638776).
(2) Xanthosine 5'-phosphate <=> GMP. ATP + Xanthosine 5'-phosphate + Ammonia <=> AMP + Diphosphate + GMP (R01230, EC 6.3.5.2). Catalysed by GMP synthase (glutamine-hydrolysing): SCHCODRAFT_02625318 (SCHCO_02625318). Alternatively: ATP + Xanthosine 5'-phosphate + L-Glutamine + H2O <=> AMP + Diphosphate + GMP + L-Glutamate (R01231, EC 6.3.5.2). Catalysed by GMP synthase (glutamine-hydrolysing): SCHCODRAFT_02625318.
(3) GMP <=> GDP. ATP + GMP <=> ADP + GDP (R00332, EC 2.7.4.8). Catalysed by guanylate kinase: SCHCODRAFT_02617853 (SCHCO_02617853).
(4) GDP <=> GTP. ATP + GDP <=> ADP + GTP (R00330, EC 2.7.4.6). Catalysed by nucleoside-diphosphate kinase: SCHCODRAFT_02606654.

## Pyrimidine ribonucleotide biosynthesis, UMP => UDP/UTP,CDP/CTP (module M00052, complete in this genome)
(1) UMP <=> UDP. ATP + UMP <=> ADP + UDP (R00158, EC 2.7.4.14). Catalysed by UMP-CMP kinase: SCHCODRAFT_02482427 (SCHCO_02482427).
(2) UDP <=> UTP. ATP + UDP <=> ADP + UTP (R00156, EC 2.7.4.6). Catalysed by nucleoside-diphosphate kinase: SCHCODRAFT_02606654.
(3) UTP <=> CTP. ATP + UTP + Ammonia <=> ADP + Orthophosphate + CTP (R00571, EC 6.3.4.2). Catalysed by CTP synthase: SCHCODRAFT_02512917 (SCHCO_02512917). Alternatively: ATP + UTP + L-Glutamine + H2O <=> ADP + Orthophosphate + CTP + L-Glutamate (R00573, EC 6.3.4.2). Catalysed by CTP synthase: SCHCODRAFT_02512917.
(4) CTP <=> CDP. ATP + CDP <=> ADP + CTP (R00570, EC 2.7.4.6). Catalysed by nucleoside-diphosphate kinase: SCHCODRAFT_02606654.

## C1-unit interconversion, eukaryotes (module M00141, complete in this genome)
(1) Tetrahydrofolate <=> 5,10-Methylenetetrahydrofolate. 5,10-Methylenetetrahydrofolate + Glycine + H2O <=> Tetrahydrofolate + L-Serine (R00945, EC 2.1.2.1). Catalysed by glycine hydroxymethyltransferase: SCHCODRAFT_02637149 (SCHCO_02637149).
(2) 5,10-Methylenetetrahydrofolate <=> 5,10-Methenyltetrahydrofolate. 5,10-Methylenetetrahydrofolate + NADP+ <=> 5,10-Methenyltetrahydrofolate + NADPH (R01220, EC 1.5.1.5). Catalysed by methylenetetrahydrofolate dehydrogenase (NADP+) / methenyltetrahydrofolate cyclohydrolase / formyltetrahydrofolate synthetase: SCHCODRAFT_02607767 (SCHCO_02607767). Alternatively: 5,10-Methylenetetrahydrofolate + NAD+ <=> 5,10-Methenyltetrahydrofolate + NADH (R01218, EC 1.5.1.15). Catalysed by methylenetetrahydrofolate dehydrogenase (NAD+): SCHCODRAFT_02622514 (SCHCO_02622514).
(3) 5,10-Methenyltetrahydrofolate <=> 10-Formyltetrahydrofolate. 5,10-Methenyltetrahydrofolate + H2O <=> 10-Formyltetrahydrofolate + H+ (R01655, EC 3.5.4.9). Catalysed by methylenetetrahydrofolate dehydrogenase (NADP+) / methenyltetrahydrofolate cyclohydrolase / formyltetrahydrofolate synthetase: SCHCODRAFT_02607767.
(4) 10-Formyltetrahydrofolate <=> Tetrahydrofolate. Tetrahydrofolate + Formate + ATP <=> ADP + Orthophosphate + 10-Formyltetrahydrofolate (R00943, EC 6.3.4.3). Catalysed by methylenetetrahydrofolate dehydrogenase (NADP+) / methenyltetrahydrofolate cyclohydrolase / formyltetrahydrofolate synthetase: SCHCODRAFT_02607767.

## Biotin biosynthesis, pimeloyl-ACP/CoA => biotin (module M00123, complete in this genome)
(1) Pimeloyl-[acyl-carrier protein] <=> 8-Amino-7-oxononanoate. Pimeloyl-[acyl-carrier protein] + L-Alanine <=> 8-Amino-7-oxononanoate + Acyl-carrier protein + CO2 (R10124, EC 2.3.1.47). Catalysed by 8-amino-7-oxononanoate synthase: SCHCODRAFT_02553610 (SCHCO_02553610).
(2) New starting compound: Pimeloyl-CoA <=> 8-Amino-7-oxononanoate. Pimeloyl-CoA + L-Alanine <=> 8-Amino-7-oxononanoate + CoA + CO2 (R03210, EC 2.3.1.47). Catalysed by 8-amino-7-oxononanoate synthase: SCHCODRAFT_02553610.
(3) 8-Amino-7-oxononanoate <=> 7,8-Diaminononanoate. S-Adenosyl-L-methionine + 8-Amino-7-oxononanoate <=> S-Adenosyl-4-methylthio-2-oxobutanoate + 7,8-Diaminononanoate (R03231, EC 2.6.1.62). Catalysed by bifunctional dethiobiotin synthetase / spermidine---8-amino-7-oxononanoate transaminase: SCHCODRAFT_02625758 (SCHCO_02625758).
(4) 7,8-Diaminononanoate <=> Dethiobiotin. ATP + 7,8-Diaminononanoate + CO2 <=> ADP + Orthophosphate + Dethiobiotin (R03182, EC 6.3.3.3). Catalysed by bifunctional dethiobiotin synthetase / spermidine---8-amino-7-oxononanoate transaminase: SCHCODRAFT_02625758.
(5) Dethiobiotin <=> Biotin. Dethiobiotin + Sulfur donor + 2 S-Adenosyl-L-methionine + 2 e- + 2 H+ <=> Biotin + 2 L-Methionine + 2 5'-Deoxyadenosine (R01078, EC 2.8.1.6). Catalysed by biotin synthase: SCHCODRAFT_02612582 (SCHCO_02612582).

## Sphingosine biosynthesis (module M00099, complete in this genome)
(1) Palmitoyl-CoA <=> 3-Dehydrosphinganine. Palmitoyl-CoA + L-Serine <=> 3-Dehydrosphinganine + CoA + CO2 (R01281, EC 2.3.1.50). Catalysed by serine palmitoyltransferase: SCHCODRAFT_01165990 (SCHCO_01165990), SCHCODRAFT_02579143 (SCHCO_02579143), SCHCODRAFT_02610398 (SCHCO_02610398).
(2) 3-Dehydrosphinganine <=> Sphinganine. Sphinganine + NADP+ <=> 3-Dehydrosphinganine + NADPH + H+ (R02978, EC 1.1.1.102). Catalysed by 3-dehydrosphinganine reductase: SCHCODRAFT_02255031 (SCHCO_02255031).
(3) Sphinganine <=> Dihydroceramide. Acyl-CoA + Sphinganine <=> CoA + Dihydroceramide (R06517, EC 2.3.1.297). Catalysed by very-long-chain ceramide synthase: SCHCODRAFT_02500392 (SCHCO_02500392).
(4) Dihydroceramide <=> N-Acylsphingosine. Dihydroceramide + 2 Ferrocytochrome b5 + Oxygen + 2 H+ <=> N-Acylsphingosine + 2 Ferricytochrome b5 + 2 H2O (R06519, EC 1.14.19.17). Catalysed by sphingolipid 4-desaturase/C4-monooxygenase: SCHCODRAFT_02686503 (SCHCO_02686503).
(5) N-Acylsphingosine <=> Sphingosine. N-Acylsphingosine + H2O <=> Fatty acid + Sphingosine (R01494, EC 3.5.1.23). Catalysed by neutral ceramidase: SCHCODRAFT_02635356 (SCHCO_02635356).

## N-glycan precursor trimming (module M00073, complete in this genome)
(1) (Glc)3 (GlcNAc)2 (Man)9 (Asn)1 <=> (Glc)2 (GlcNAc)2 (Man)9 (Asn)1. H2O + G00009 <=> beta-D-Glucose + G00171 (R05979, EC 3.2.1.106). Catalysed by mannosyl-oligosaccharide glucosidase: SCHCODRAFT_02525329 (SCHCO_02525329).
(2) (Glc)2 (GlcNAc)2 (Man)9 (Asn)1 <=> (Glc)1 (GlcNAc)2 (Man)9 (Asn)1. H2O + G00171 <=> D-Glucose + G00010 (R05980, EC 3.2.1.207). Catalysed by mannosyl-oligosaccharide alpha-1,3-glucosidase: SCHCODRAFT_02630789 (SCHCO_02630789).
(3) (Glc)1 (GlcNAc)2 (Man)9 (Asn)1 <=> (GlcNAc)2 (Man)9 (Asn)1. H2O + G00010 <=> D-Glucose + G00011 (R05981, EC 3.2.1.207). Catalysed by mannosyl-oligosaccharide alpha-1,3-glucosidase: SCHCODRAFT_02630789.
(4) (GlcNAc)2 (Man)9 (Asn)1 <=> (GlcNAc)2 (Man)8 (Asn)1. H2O + G00011 <=> D-Mannose + G10694 (R06722, EC 3.2.1.209). Catalysed by endoplasmic reticulum Man9GlcNAc2 1,2-alpha-mannosidase: SCHCODRAFT_02524481 (SCHCO_02524481).
(5) (GlcNAc)2 (Man)8 (Asn)1 <=> (GlcNAc)2 (Man)5 (Asn)1. G10694 + 3 H2O <=> G00012 + 3 D-Mannose (R12479, EC 3.2.1.113). Catalysed by mannosyl-oligosaccharide alpha-1,2-mannosidase: SCHCODRAFT_02088105 (SCHCO_02088105), SCHCODRAFT_02617546 (SCHCO_02617546), SCHCODRAFT_02618895 (SCHCO_02618895), SCHCODRAFT_02673672 (SCHCO_02673672).

## GABA (gamma-Aminobutyrate) shunt (module M00027, complete in this genome)
(1) L-Glutamate <=> 4-Aminobutanoate. L-Glutamate <=> 4-Aminobutanoate + CO2 (R00261, EC 4.1.1.15). Catalysed by glutamate decarboxylase: SCHCODRAFT_02626039 (SCHCO_02626039), SCHCODRAFT_02636719 (SCHCO_02636719).
(2) 4-Aminobutanoate <=> Succinate semialdehyde. 4-Aminobutanoate + 2-Oxoglutarate <=> Succinate semialdehyde + L-Glutamate (R01648, EC 2.6.1.19). Catalysed by 4-aminobutyrate aminotransferase: SCHCODRAFT_02620265 (SCHCO_02620265).
(3) Succinate semialdehyde <=> Succinate. Succinate semialdehyde + NAD+ + H2O <=> Succinate + NADH + H+ (R00713, EC 1.2.1.16). Catalysed by succinate-semialdehyde dehydrogenase / glutarate-semialdehyde dehydrogenase: SCHCODRAFT_02575450 (SCHCO_02575450). Alternatively: Succinate semialdehyde + NADP+ + H2O <=> Succinate + NADPH + H+ (R00714, EC 1.2.1.16, 1.2.1.79). Catalysed by succinate-semialdehyde dehydrogenase / glutarate-semialdehyde dehydrogenase: SCHCODRAFT_02575450.

## Methionine degradation (module M00035, complete in this genome)
(1) L-Methionine <=> S-Adenosyl-L-methionine. Orthophosphate + Diphosphate + S-Adenosyl-L-methionine <=> ATP + L-Methionine + H2O (R00177, EC 2.5.1.6). Catalysed by S-adenosylmethionine synthetase: SCHCODRAFT_02605455 (SCHCO_02605455), SCHCODRAFT_02641114 (SCHCO_02641114).
(2) S-Adenosyl-L-methionine <=> S-Adenosyl-L-homocysteine. S-Adenosyl-L-methionine + DNA cytosine <=> S-Adenosyl-L-homocysteine + 5-Methylcytosine in DNA (R04858, EC 2.1.1.37). Catalysed by DNA (cytosine-5)-methyltransferase 1: SCHCODRAFT_02613388 (SCHCO_02613388), SCHCODRAFT_02683318 (SCHCO_02683318).
(3) S-Adenosyl-L-homocysteine <=> L-Homocysteine. S-Adenosyl-L-homocysteine + H2O <=> Adenosine + L-Homocysteine (R00192, EC 3.13.2.1). Catalysed by adenosylhomocysteinase: SCHCODRAFT_02637088 (SCHCO_02637088).
(4) L-Serine + L-Homocysteine <=> L-Cystathionine. L-Serine + L-Homocysteine <=> L-Cystathionine + H2O (R01290, EC 4.2.1.22). Catalysed by cystathionine beta-synthase: SCHCODRAFT_02619352 (SCHCO_02619352).

## Adenine ribonucleotide biosynthesis, IMP => ADP,ATP (module M00049, complete in this genome)
(1) IMP <=> N6-(1,2-Dicarboxyethyl)-AMP. GTP + IMP + L-Aspartate <=> GDP + Orthophosphate + N6-(1,2-Dicarboxyethyl)-AMP (R01135, EC 6.3.4.4). Catalysed by adenylosuccinate synthase: SCHCODRAFT_02608728 (SCHCO_02608728).
(2) N6-(1,2-Dicarboxyethyl)-AMP <=> AMP. N6-(1,2-Dicarboxyethyl)-AMP <=> Fumarate + AMP (R01083, EC 4.3.2.2). Catalysed by adenylosuccinate lyase: SCHCODRAFT_02752257.
(3) AMP => ADP. ATP + AMP <=> 2 ADP (R00127, EC 2.7.4.3). Catalysed by adenylate kinase: SCHCODRAFT_02604428 (SCHCO_02604428); adenylate kinase: SCHCODRAFT_02609870 (SCHCO_02609870). Alternatively: Nucleoside triphosphate + AMP <=> NDP + ADP (R00333, EC 2.7.4.10). Catalysed by nucleoside-triphosphate--adenylate kinase: SCHCODRAFT_02604894 (SCHCO_02604894).
(4) ADP <=> ATP. ATP + NDP <=> ADP + Nucleoside triphosphate (R00331, EC 2.7.4.6). Catalysed by nucleoside-diphosphate kinase: SCHCODRAFT_02606654.

## Formaldehyde assimilation, xylulose monophosphate pathway (module M00344, complete in this genome)
(1) Formaldehyde <=> Glycerone. D-Xylulose 5-phosphate + Formaldehyde <=> D-Glyceraldehyde 3-phosphate + Glycerone (R01440, EC 2.2.1.3). Catalysed by dihydroxyacetone synthase: SCHCODRAFT_02629548 (SCHCO_02629548).
